One subsystem of Path2Models BMID000000141946, a genome-scale metabolic model of Spirochaeta caldaria (strain ATCC 51460 / DSM 7334 / H1): 2 reactions.
The model assigns no subsystems; reactions are grouped by the KEGG pathway of their KEGG reaction, so a group may be only a fragment of its pathway. Arrows are two-way because the pipeline did not curate directions.

reaction | equation | compartment | EC | gene rule | PMID
geranyl-diphosphate diphosphate-lyase [(3S)-linalool-forming] | Geranyl diphosphate + H2O ⇌ diphosphate(3-) + (S)-linalool | intracellular | 4.2.3.-, 4.2.3.25 | - | -
geranyl-diphosphate diphosphate-lyase [(3R)-linalool-forming] | Geranyl diphosphate + H2O ⇌ diphosphate(3-) + (R)-linalool | intracellular | 4.2.3.26 | - | -

Subsystem: Monoterpenoid biosynthesis